AGORA 1.03 Bifidobacterium pseudocatenulatum DSM 20438: Purine synthesis
Organism: Bifidobacterium pseudocatenulatum DSM 20438
12 reactions and 10 genes.

- N6-(1,2-Dicarboxyethyl)-AMP <-> AMP + Fumarate in the cytosol. adenylsuccinate lyase (EC 4.3.2.2), encoded by 547043.6.peg.11.
- (S)-2-[5-Amino-1-(5-phospho-D-ribosyl)imidazole-4-carboxamido]succinate <-> 5-Amino-1-(5-Phospho-D-ribosyl)imidazole-4-carboxamide + Fumarate in the cytosol. adenylosuccinate lyase (EC 4.3.2.2), encoded by 547043.6.peg.11.
- 10-Formyltetrahydrofolate + 5-Amino-1-(5-Phospho-D-ribosyl)imidazole-4-carboxamide <-> 5-Formamido-1-(5-phospho-D-ribosyl)imidazole-4-carboxamide + 5,6,7,8-Tetrahydrofolate in the cytosol. Phosphoribosylaminoimidazolecarboxamide Formyltransferase (EC 2.1.2.3), encoded by 547043.6.peg.1257.
- Water + IMP <-> 5-Formamido-1-(5-phospho-D-ribosyl)imidazole-4-carboxamide in the cytosol. IMP Cyclohydrolase (EC 2.1.2.3, 3.5.4.10), encoded by 547043.6.peg.1257.
- L-glutamine + Water + 5-Phospho-alpha-D-ribose 1-diphosphate -> L-glutamate(1-) + Diphosphate + 5-Phospho-beta-D-ribosylamine in the cytosol. Glutamine Phosphoribosyldiphosphate Amidotransferase (EC 2.4.2.14), encoded by 547043.6.peg.49.
- ATP + Glycine + 5-Phospho-beta-D-ribosylamine -> ADP + N1-(5-Phospho-D-ribosyl)glycinamide + proton + hydrogenphosphate in the cytosol. phosphoribosylglycinamide synthetase, encoded by 547043.6.peg.51.
- 10-Formyltetrahydrofolate + N1-(5-Phospho-D-ribosyl)glycinamide -> N2-Formyl-N1-(5-phospho-D-ribosyl)glycinamide + proton + 5,6,7,8-Tetrahydrofolate in the cytosol. phosphoribosylglycinamide formyltransferase, irreversible, encoded by 547043.6.peg.44.
- ATP + N2-Formyl-N1-(5-phospho-D-ribosyl)glycinamide + L-glutamine + Water -> ADP + 2-(Formamido)-N1-(5-phospho-D-ribosyl)acetamidine + L-glutamate(1-) + proton + hydrogenphosphate in the cytosol. Phosphoribosylformylglycinamidine Synthase (EC 6.3.5.3), encoded by 547043.6.peg.46.
- ATP + 2-(Formamido)-N1-(5-phospho-D-ribosyl)acetamidine -> ADP + 5-amino-1-(5-phospho-D-ribosyl)imidazole + 2 proton + hydrogenphosphate in the cytosol. phosphoribosylaminoimidazole synthase (EC 6.3.3.1), encoded by 547043.6.peg.50.
- 5-amino-1-(5-phospho-D-ribosyl)imidazole + ATP + Bicarbonate -> 5-amino-1-(5-phospho-D-ribosyl)imidazole-4-carboxylate + ADP + proton + hydrogenphosphate in the cytosol. Phosphoribosylaminoimidazole carboxylase, encoded by 547043.6.peg.61 or 547043.6.peg.62.
- 5-amino-1-(5-phospho-D-ribosyl)imidazole-4-carboxylate + L-aspartate(1-) + ATP -> (S)-2-[5-Amino-1-(5-phospho-D-ribosyl)imidazole-4-carboxamido]succinate + ADP + proton + hydrogenphosphate in the cytosol. phosphoribosylaminoimidazolesuccinocarboxamide synthase (EC 6.3.2.6), encoded by 547043.6.peg.45.
- ATP + Formate + N1-(5-Phospho-D-ribosyl)glycinamide -> ADP + N2-Formyl-N1-(5-phospho-D-ribosyl)glycinamide + proton + hydrogenphosphate in the cytosol. GAR transformylase-T (EC 2.1.2, 2.1.2.-), encoded by 547043.6.peg.44.

Genes: 547043.6.peg.11, 547043.6.peg.1257, 547043.6.peg.61, 547043.6.peg.62, 547043.6.peg.44, 547043.6.peg.49, 547043.6.peg.51, 547043.6.peg.50, 547043.6.peg.45, 547043.6.peg.46